A KEGG organism pathway
Organism: Gemmobacter fulvus (Prokaryotes > Bacteria > Alphaproteobacteria > Gemmobacter)
Projected from a reference pathway through KEGG orthologs, so not all of it need apply to this organism.

## Reaction sequence 1
(1) Nitrate => Nitrite. Nitrite + Acceptor + H2O <=> Nitrate + Reduced acceptor (R00798, EC 1.7.99.-). Catalysed by assimilatory nitrate reductase catalytic subunit: KM031_02855.
(2) Nitrite => Ammonia. Ammonia + 3 NAD+ + 2 H2O <=> Nitrite + 3 NADH + 3 H+ (R00787, EC 1.7.1.4). Catalysed by nitrite reductase [NAD(P)H] small subunit: nirD (KM031_02850); nitrite reductase [NAD(P)H] large subunit: nirB (KM031_02845). Alternatively: Ammonia + 3 NADP+ + 2 H2O <=> Nitrite + 3 NADPH + 3 H+ (R00789, EC 1.7.1.4). Catalysed by nitrite reductase [NAD(P)H] small subunit: nirD; nitrite reductase [NAD(P)H] large subunit: nirB.

## Reaction sequence 2 (genes listed for only part of it)
(1) Nitrate => Nitrite. Reaction R00798 (KM031_02855), as in step 1 of reaction sequence 1.
(2) Nitrite => Nitric oxide. Nitric oxide + H2O + Ferricytochrome c <=> Nitrite + Ferrocytochrome c + H+ (R00783, EC 1.7.2.1). Catalysed by nitrite reductase (NO-forming): nirK (KM031_17905). Alternatively: Nitric oxide + H2O + Oxidized azurin <=> Nitrite + Reduced azurin + H+ (R00785, EC 1.7.2.1). Catalysed by nitrite reductase (NO-forming): nirK.
(3) Nitric oxide => Nitrous oxide. 2 Nitric oxide + 2 Ferrocytochrome c + 2 H+ <=> Nitrous oxide + 2 Ferricytochrome c + H2O (R00294, EC 1.7.2.5). Catalysed by nitric oxide reductase subunit C: KM031_17960; nitric oxide reductase subunit B: KM031_17955.
(4) Nitrous oxide => Nitrogen. Reaction R02804. No gene is listed for this step.

This pathway is Nitrogen cycle - Gemmobacter fulvus.
KEGG pathway gfu01310
Class: Pathway map

## Modules complete in this genome
Assimilatory nitrate reduction, nitrate => ammonia (M00531)
